Valine, leucine and isoleucine degradation in Shewanella sediminis HAW-EB3
Subsystem of KBase model GCF_000018025.1, a genome-scale metabolic model of Shewanella sediminis HAW-EB3. It holds 24 reactions and 22 genes.
The model file names no subsystems; reactions are grouped by the subsystem or pathway that their identifiers have in BiGG, VMH, KEGG or MetaCyc, so a group may be only a fragment of its pathway.

reaction | equation | compartment | EC | gene rule | PMID
rxn02933_c0: (2S,3S)-3-hydroxy-2-methylbutanoyl-CoA:NAD+ oxidoreductase | NAD + 2-methyl-3-hydroxy-butyryl-CoA ⇌ NADH + H+ + 2-Methylacetoacetyl-CoA | cytosol | 1.1.1.178, 1.1.1.35 | SSED_RS07645 and SSED_RS00115 and SSED_RS08445 | -
rxn00676_c0: acetyl-CoA:propanoyl-CoA 2-C-acetyltransferase | Acetyl-CoA + Propionyl-CoA ⇌ CoA + 2-Methylacetoacetyl-CoA | cytosol | 2.3.1.16, 2.3.1.9 | SSED_RS07630 or (SSED_RS18500 and SSED_RS00110 and SSED_RS08440) | -
rxn01925_c0: 2-methylpropanoyl-CoA:enzyme N6-(dihydrolipoyl)lysine S-(2-methylpropanoyl)transferase | Dihydrolipoamide + Isobutyryl-CoA ⇌ CoA + S-(2-Methylpropionyl)-dihydrolipoamide | cytosol | 2.3.1.168 | SSED_RS12200 | -
rxn07431_c0: rxn07431 | Lipoamide + 2-Methyl-1-hydroxypropyl-TPP ⇌ TPP + S-(2-Methylpropionyl)-dihydrolipoamide | cytosol | 1.2.4.4 | SSED_RS12205 and SSED_RS12210 | -
rxn07434_c0: rxn07434 | TPP + H+ + 3MOP → CO2 + 2-Methyl-1-hydroxybutyl-TPP | cytosol | 1.2.4.4 | SSED_RS12205 and SSED_RS12210 | -
rxn07435_c0: rxn07435 | Lipoamide + 2-Methyl-1-hydroxybutyl-TPP ⇌ TPP + S-(2-Methylbutanoyl)-dihydrolipoamide-E | cytosol | 1.2.4.4 | SSED_RS12205 and SSED_RS12210 | -
rxn07433_c0: rxn07433 | Lipoamide + 3-Methyl-1-hydroxybutyl-TPP ⇌ TPP + S-(3-Methylbutanoyl)-dihydrolipoamide-E | cytosol | 1.2.4.4 | SSED_RS12205 and SSED_RS12210 | -
rxn07430_c0: rxn07430 | TPP + H+ + 3-Methyl-2-oxobutanoate → CO2 + 2-Methyl-1-hydroxypropyl-TPP | cytosol | 1.2.4.4 | SSED_RS12205 and SSED_RS12210 | -
rxn07432_c0: rxn07432 | TPP + H+ + 4MOP ⇌ CO2 + 3-Methyl-1-hydroxybutyl-TPP | cytosol | 1.2.4.4 | SSED_RS12205 and SSED_RS12210 | -
rxn06586_c0: 3-methylbutanoyl-CoA:enzyme N6-(dihydrolipoyl)lysine S-(3-methylbutanoyl)transferase | Dihydrolipoamide + Isovaleryl-CoA ⇌ CoA + S-(3-Methylbutanoyl)-dihydrolipoamide-E | cytosol | 2.3.1.168 | SSED_RS12200 | -
rxn06335_c0: (S)-2-methylbutanoyl-CoA:enzyme N6-(dihydrolipoyl)lysine S-(2-methylbutanoyl)transferase | Dihydrolipoamide + 2-Methylbutyryl-CoA ⇌ CoA + S-(2-Methylbutanoyl)-dihydrolipoamide-E | cytosol | 2.3.1.168 | SSED_RS12200 | -
rxn01504_c0: (S)-3-Hydroxy-3-methylglutaryl-CoA hydro-lyase (trans-3-methylglutaconyl-CoA-forming) | HMG-CoA ⇌ H2O + 3-Methylglutaconyl-CoA | cytosol | 4.2.1.18 | SSED_RS07540 | -
rxn02889_c0: 3-Methylcrotonoyl-CoA:carbon-dioxide ligase (ADP-forming) | ATP + H2CO3 + Dimethylacryloyl-CoA ⇌ ADP + Phosphate + H+ + 3-Methylglutaconyl-CoA | cytosol | 6.4.1.4 | SSED_RS07535 or SSED_RS07545 | -
rxn01575_c0: L-Isoleucine:2-oxoglutarate aminotransferase | 2-Oxoglutarate + L-Isoleucine ⇌ L-Glutamate + 3MOP | cytosol | 2.6.1.42 | SSED_RS21780 and SSED_RS21715 | -
rxn00903_c0: L-Valine:2-oxoglutarate aminotransferase | 2-Oxoglutarate + L-Valine ⇌ L-Glutamate + 3-Methyl-2-oxobutanoate | cytosol | 2.6.1.42, 2.6.1.6 | SSED_RS21780 and SSED_RS21715 | -
rxn00806_c0: L-Leucine:2-oxoglutarate aminotransferase | 2-Oxoglutarate + L-Leucine ⇌ L-Glutamate + 4MOP | cytosol | 2.6.1.42, 2.6.1.6, 2.6.1.67 | SSED_RS21780 and SSED_RS21715 | -
rxn00804_c0: L-leucine:NAD+ oxidoreductase(deaminating) | H2O + NAD + L-Leucine ⇌ NADH + NH3 + H+ + 4MOP | cytosol | 1.4.1.9 | SSED_RS09770 | -
rxn01045_c0: L-Valine:NAD+ oxidoreductase(deaminating) | H2O + NAD + L-Valine ⇌ NADH + NH3 + H+ + 3-Methyl-2-oxobutanoate | cytosol | 1.4.1.-, 1.4.1.23, 1.4.1.9 | SSED_RS09770 | -
rxn02949_c0: (S)-3-Hydroxyisobutyryl-CoA hydro-lyase | H2O + Methacrylyl-CoA ⇌ (S)-3-Hydroxyisobutyryl-CoA | cytosol | 4.2.1.17 | SSED_RS07645 or (SSED_RS03230 and SSED_RS00115 and SSED_RS08445 and SSED_RS03960) | -
rxn03433_c0: (S)-3-Hydroxyisobutyryl-CoA hydrolase | H2O + (S)-3-Hydroxyisobutyryl-CoA → CoA + H+ + 3-Hydroxyisobutyrate | cytosol | 3.1.2.4 | SSED_RS07650 | -
rxn02934_c0: (2S,3S)-3-Hydroxy-2-methylbutanoyl-CoA hydro-liase | 2-methyl-3-hydroxy-butyryl-CoA ⇌ H2O + Tiglyl-CoA | cytosol | 4.2.1.17 | (SSED_RS03230 and SSED_RS00115 and SSED_RS08445 and SSED_RS03960) or SSED_RS07645 | -
rxn02270_c0: Branched-chain acyl-CoA dehydrogenase | FADH2 + Tiglyl-CoA → FAD + H+ + 2-Methylbutyryl-CoA | cytosol | 1.3.99.12 | SSED_RS07640 | -
rxn02866_c0: 3-Methylbutanoyl-CoA:(acceptor) 2,3-oxidoreductase | FADH2 + Dimethylacryloyl-CoA → FAD + H+ + Isovaleryl-CoA | cytosol | 1.3.8.4, 1.3.99.10, 1.3.99.3 | SSED_RS07550 | -
rxn02925_c0: L-Alanine:3-oxopropanoate aminotransferase | L-Alanine + 3-Oxo-2-methylpropanoate ⇌ Pyruvate + L-3-Amino-isobutyrate | cytosol | 2.6.1.18 | SSED_RS05370 | -

Genes: SSED_RS12205, SSED_RS12210, SSED_RS07650, SSED_RS07640, SSED_RS07645, SSED_RS00115, SSED_RS08445, SSED_RS12200, SSED_RS07540, SSED_RS21780, SSED_RS21715, SSED_RS09770, SSED_RS03230, SSED_RS03960, SSED_RS07550, SSED_RS05370, SSED_RS07535, SSED_RS07545, SSED_RS07630, SSED_RS18500, SSED_RS00110, SSED_RS08440